KBase model GCF_000011305.1: Inositol phosphate metabolism
Organism: Corynebacterium efficiens YS-314
3 reactions and 2 genes.
The model file names no subsystems; reactions are grouped by the subsystem or pathway that their identifiers have in BiGG, VMH, KEGG or MetaCyc, so a group may be only a fragment of its pathway.

- H2O + Inositol 1-phosphate -> Phosphate + L-Inositol in the cytosol. 1D-myo-Inositol 1-phosphate phosphohydrolase (EC 3.1.3.25), encoded by CE_RS09000.
- Inositol 1-phosphate <-> D-glucose-6-phosphate in the cytosol. myo-Inositol-1-phosphate synthase, encoded by CE_RS13960.
- H2O + Inositol 4-phosphate -> Phosphate + L-Inositol in the cytosol. 1D-myo-Inositol 4-phosphate phosphohydrolase (EC 3.1.3.25), encoded by CE_RS09000.